Butanoate metabolism in an organism or community that the file does not name
Subsystem of GCF_964242285.1 (pascalaldo/bigg_models_data), a genome-scale metabolic model of an organism or community that the file does not name. It holds 12 reactions and 9 genes.
The model file names no subsystems; reactions are grouped by the subsystem or pathway that their identifiers have in BiGG, VMH, KEGG or MetaCyc, so a group may be only a fragment of its pathway.

1. Alcohol dehydrogenase (butanol) NADP depnedent, EC 1.1.1.-, 1.1.1.1, 1.1.1.188, 1.1.1.2, 1.1.1.21
   Butanol + NADP+ -> Butanal + H+ + NADPH  (cytosol)
   Genes: CLOINNGCF_964242285_04340
   KEGG R03545; MetaNetX MNXR95729

2. R R  butanediol dehydrogenase, EC 1.1.1.4
   R R 2 3 Butanediol + NAD+ <-> R Acetoin + H+ + NADH  (cytosol)
   Genes: CLOINNGCF_964242285_02750 or CLOINNGCF_964242285_02930
   MetaNetX MNXR96327

3. Acetoin dehydrogenase, EC 1.1.1.303
   R Acetoin + NAD+ -> Diacetyl + H+ + NADH  (cytosol)
   Genes: CLOINNGCF_964242285_08395
   Rhea 22900, 22901; KEGG R02855; MetaNetX MNXR95419

4. ACTD_1
   Diacetyl + NADH + H+ -> R Acetoin + NAD+  (cytosol)
   Genes: CLOINNGCF_964242285_04265

5. Acetoin dehydrogenase
   R Acetoin + NADP+ -> Diacetyl + H+ + NADPH  (cytosol)
   Genes: CLOINNGCF_964242285_08395
   KEGG R02856; MetaNetX MNXR95421

6. SAOR
   Diacetyl + NADH + H+ -> S-acetoin + NAD+  (cytosol)
   Genes: CLOINNGCF_964242285_04265

7. ARSR
   R Acetoin <-> S-acetoin  (cytosol)

8. Butyrate kinase, EC 2.7.2.7
   ATP + Butyrate (n-C4:0) <-> ADP + Butanoyl phosphate  (cytosol)
   MetaNetX MNXR96349

9. Phosphate butyryltransferase, EC 2.3.1.19
   Butanoyl-CoA + Phosphate <-> Butanoyl phosphate + CoA  (cytosol)
   Genes: CLOINNGCF_964242285_05975
   Rhea 20892, 20893; KEGG R01174; MetaNetX MNXR102390

10. 3-Hydroxybutanoyl-CoA:NADP+ oxidoreductase, EC 1.1.1.157, 1.1.1.35
   Acetoacetyl-CoA + H+ + NADPH <-> (S)-3-Hydroxybutanoyl-CoA + NADP+  (cytosol)
   Genes: CLOINNGCF_964242285_12680
   Rhea 16197, 16198; KEGG R01976; MetaNetX MNXR100565

11. HCO3 equilibration reaction, EC 4.2.1.1
   CO2 + H2O <-> H+ + Bicarbonate  (cytosol)
   Genes: CLOINNGCF_964242285_12330 (can also be spontaneous)
   Rhea 10748, 10749; KEGG R00132, R10092; MetaNetX MNXR100482

12. T2ECR
   Crotonoyl-CoA + H+ + NADPH -> Butanoyl-CoA + NADP+  (cytosol)
   Genes: CLOINNGCF_964242285_12665